One subsystem of KBase model GCF_000212735.1, a genome-scale metabolic model of Haliscomenobacter hydrossis DSM 1100: 6 reactions and 5 genes.
The model file names no subsystems; reactions are grouped by the subsystem or pathway that their identifiers have in BiGG, VMH, KEGG or MetaCyc, so a group may be only a fragment of its pathway.

- NAD + CoA + 3-Oxo-2-methylpropanoate <=> NADH + CO2 + Propionyl-CoA in the cytosol. 2-Methyl-3-oxopropanoate:NAD+ oxidoreductase (CoA-propanoylating) (EC 1.2.1.27), encoded by HALHY_RS25960.
- ATP + CoA + Propionate <=> ADP + Phosphate + Propionyl-CoA in the cytosol. Propanoate:CoA ligase (ADP-forming) (EC 6.2.1.13), encoded by HALHY_RS03895 and HALHY_RS30210.
- Glycerone-phosphate => Phosphate + 2-Oxopropanal in the cytosol. glycerone-phosphate phosphate-lyase (methylglyoxal-forming) (EC 4.2.3.3), encoded by HALHY_RS08600.
- PPi + Propionyladenylate => ATP + Propionate in the cytosol. ATP:propanoate adenylyltransferase (EC 6.2.1.1, 6.2.1.17), encoded by HALHY_RS03895 and HALHY_RS30210.
- ATP + Propionate <=> ADP + Propionyl phosphate in the cytosol. ATP:propanoate phosphotransferase (EC 2.7.2.1, 2.7.2.15), encoded by HALHY_RS08995.
- CoA + Propionyladenylate => AMP + H+ + Propionyl-CoA in the cytosol. Propionyladenylate:CoA propionyltransferase (EC 6.2.1.1, 6.2.1.17), encoded by HALHY_RS03895 and HALHY_RS30210.

Subsystem: Propanoate metabolism